Citrate cycle (TCA cycle) in Zymomonas mobilis
Subsystem of Zymomonas_mobilis_subsp__mobilis_ATCC_10988_SEED_model (sandialabs/RetSynth), a genome-scale metabolic model of Zymomonas mobilis. It holds 7 reactions and 6 genes.
The model file names no subsystems; reactions are grouped by the subsystem or pathway that their identifiers have in BiGG, VMH, KEGG or MetaCyc, so a group may be only a fragment of its pathway.

1. Isocitrate:NADP+ oxidoreductase (decarboxylating) (rxn01387_c0), EC 1.1.1.42
   NADP + Isocitrate <=> H+ + Oxalosuccinate + NADPH  (cytosol_0)
   Genes: kb|g.2283.peg.1599

2. Oxalosuccinate:NADP+ oxidoreductase (decarboxylating) (rxn00199_c0), EC 1.1.1.42
   H+ + Oxalosuccinate => CO2 + 2-Oxoglutarate  (cytosol_0)
   Genes: kb|g.2283.peg.1599

3. isocitrate hydro-lyase (rxn01388_c0), EC 4.2.1.3
   Isocitrate <=> cis-Aconitate + H2O  (cytosol_0)
   Genes: unknown gene and kb|g.2283.peg.1265

4. citrate hydro-lyase (rxn00974_c0), EC 4.2.1.3
   Citrate <=> cis-Aconitate + H2O  (cytosol_0)
   Genes: unknown gene and kb|g.2283.peg.1265

5. (S)-Malate hydro-lyase (rxn00799_c0), EC 4.2.1.2
   L-Malate <=> H2O + Fumarate  (cytosol_0)
   Genes: kb|g.2283.peg.1725

6. Citrate oxaloacetate-lyase ((pro-3S)-CH2COO- -> acetyl-CoA) (rxn00256_c0), EC 2.3.3.1
   Oxaloacetate + H2O + Acetyl-CoA => Citrate + H+ + CoA  (cytosol_0)
   Genes: kb|g.2283.peg.812

7. Succinate:CoA ligase (ADP-forming) (rxn00285_c0), EC 6.2.1.4
   Succinate + ATP + CoA <=> Succinyl-CoA + Phosphate + ADP  (cytosol_0)
   Genes: kb|g.2283.peg.1893 and kb|g.2283.peg.1327